2702.169 (emmamglass/Gardnerella_Pangenome): Pentose and glucuronate interconversions
Organism: Gardnerella vaginalis
7 reactions and 7 genes.
The model file names no subsystems; reactions are grouped by the subsystem or pathway that their identifiers have in BiGG, VMH, KEGG or MetaCyc, so a group may be only a fragment of its pathway.
Identifiers like gvg:HMPREF0421_20691 are KEGG genes, often of other species, which seem to stand in for this genome's matching genes.

reaction | equation | compartment | EC | gene rule | PMID
rxn01306_c: 2-Dehydro-3-Deoxy-D-Pentonate Glycolaldehyde-Lyase (Pyruvate-Forming) | 2-Dehydro-3-deoxy-D-xylonate <-> Glycolaldehyde + Pyruvate | cytosol | 4.1.2.28 | gvg:HMPREF0421_20691 or est:DN752_12410 | -
rxn38117_c: GALU | UTP + Glucose-1-phosphate <-> UDP-glucose + PPi | cytosol | 2.7.7.9 | gvh:HMPREF9231_0746 | -
rxn15219_c: ATP:D-ribulose 5-phosphotransferase | alpha-D-Ribulose + ATP <-> ADP + H+ + D-Ribulose5-phosphate | cytosol | 2.7.1.16 | lpl:lp_3556 | -
rxn15245_c: L-Arabinose aldose-ketose-isomerase | alpha-L-Arabinose <-> L-Ribulose | cytosol | 5.3.1.4 | gvh:HMPREF9231_1181 | -
rxn01763_c: ATP:L-ribulose 5-phosphotransferase | L-Ribulose + ATP <-> L-ribulose-5-phosphate + ADP + H+ | cytosol | 2.7.1.16 | lpl:lp_3556 | -
rxn04082_c: L-ribulose-5-phosphate 4-epimerase | L-ribulose-5-phosphate <-> D-Xylulose5-phosphate | cytosol | 5.1.3.4 | gvg:HMPREF0421_20373 | -
rxn32122_c: Xylulokinase | D-Lyxulose + ATP <-> ADP + H+ + D-Xylulose5-phosphate | cytosol | 2.7.1.17 | gvg:HMPREF0421_21244 | -